Path2Models BMID000000141550: Glycerolipid metabolism
Organism: Carboxydothermus hydrogenoformans (strain Z-2901 / DSM 6008)
7 reactions and 11 genes.
The model assigns no subsystems; reactions are grouped by the KEGG pathway of their KEGG reaction, so a group may be only a fragment of its pathway. Arrows are two-way because the pipeline did not curate directions.

- H(+) + 3-phospho-D-glycerate + ADP <=> D-glycerate + ATP in the intracellular. ATP:(R)-glycerate 3-phosphotransferase (EC 2.7.1.31), encoded by CHY_1268 or MetaCyc_GJCN_1267_MONOMER.
- a 1,2-diacylglycerol-3-phosphate + CoA <=> 1-acyl-sn-glycerol 3-phosphate + acyl-CoA in the intracellular. acyl-CoA:1-acyl-sn-glycerol-3-phosphate 2-O-acyltransferase (EC 2.3.1.51), encoded by CHY_1926 or MetaCyc_GJCN_1925_MONOMER.
- CoA + 1-acyl-sn-glycerol 3-phosphate <=> acyl-CoA + sn-glycerol 3-phosphate(2-) in the intracellular. acyl-CoA:sn-glycerol-3-phosphate 1-O-acyltransferase (EC 2.3.1.15), encoded by CHY_1451 or CHY_1918 or MetaCyc_GJCN_1917_MONOMER.
- H(+) + sn-glycerol 3-phosphate(2-) + ADP <=> ATP + alditol in the intracellular. ATP:glycerol 3-phosphotransferase (EC 2.7.1.30), encoded by CHY_1839 or MetaCyc_GJCN_1838_MONOMER.
- H2O + sn-glycerol 3-phosphate(2-) <=> alditol + phosphate in the intracellular. sn-glycerol-3-phosphate phosphohydrolase (EC 3.1.3.21), encoded by CHY_1839.
- H(+) + a 1,2-diacylglycerol-3-phosphate + ADP <=> ATP + 1,2-diacyl-sn-glycerol in the intracellular. ATP:1,2-diacylglycerol 3-phosphotransferase (EC 2.7.1.107), encoded by CHY_0428 or MetaCyc_GJCN_429_MONOMER.
- 1,2-diacyl-sn-glycerol + phosphate <=> a 1,2-diacylglycerol-3-phosphate + H2O in the intracellular. 1,2-diacyl-sn-glycerol 3-phosphate phosphohydrolase (EC 3.1.3.4, 3.1.3.81), encoded by CHY_0428.